Vitamins and Cofactor Biosynthesis in an organism or community that the file does not name
Subsystem of SRR9274842.asm1 (Gibbons-Lab/2021_microbiome_course_data), a genome-scale metabolic model of an organism or community that the file does not name. It holds 8 reactions and 6 genes.
The model file names no subsystems; reactions are grouped by the subsystem or pathway that their identifiers have in BiGG, VMH, KEGG or MetaCyc, so a group may be only a fragment of its pathway.

- Adenosyl-cobyric acid + 1-Aminopropan-2-ol + ATP → Adenosyl cobinamide + ADP + H+ + Phosphate in the cytosol. Adenosylcobinamide-phosphate synthase (EC 6.3.1.10), encoded by k141_55_15 or (k141_105_75 and k141_55_15). KEGG R07302; MetaNetX MNXR95438.
- Adenosyl-cobyric acid + D-1-Aminopropan-2-ol O-phosphate + ATP → Adenosyl cobinamide phosphate + ADP + H+ + Phosphate in the cytosol. Adenosylcobinamide-phosphate synthase (EC 6.3.1.10), encoded by k141_55_15 or (k141_105_75 and k141_55_15). Rhea 21896, 21897; KEGG R06529; MetaNetX MNXR95439.
- 4-Amino-5-hydroxymethyl-2-methylpyrimidine + CTP → 4-Amino-2-methyl-5-phosphomethylpyrimidine + CDP + H+ in the cytosol. Hydroxymethylpyrimidine kinase (CTP), encoded by k141_446_152. MetaNetX MNXR143165.
- 4-Amino-5-hydroxymethyl-2-methylpyrimidine + UTP → 4-Amino-2-methyl-5-phosphomethylpyrimidine + H+ + UDP in the cytosol. Hydroxymethylpyrimidine kinase (UTP), encoded by k141_446_152. MetaNetX MNXR143166.
- 4-Amino-5-hydroxymethyl-2-methylpyrimidine + GTP → 4-Amino-2-methyl-5-phosphomethylpyrimidine + GDP + H+ in the cytosol. Hydroxymethylpyrimidine kinase (GTP), encoded by k141_446_152. MetaNetX MNXR143167.
- FADH2 + H+ + 5,10-Methylenetetrahydrofolate → 5-Methyltetrahydrofolate + FAD in the cytosol. 5,10-methylenetetrahydrofolate reductase (FADH2) (EC 1.7.99.5), encoded by k141_550_66. MetaNetX MNXR101753.
- D-4'-Phosphopantothenate + CTP + L-Cysteine → N-((R)-4-Phosphopantothenoyl)-L-cysteine + CDP + H+ + Phosphate in the cytosol. Phosphopantothenate-cysteine ligase (EC 6.3.2.5), encoded by k141_491_66. MetaNetX MNXR103118.
- 3 Menaquinone 8 + Protoporphyrinogen IX → 3 Menaquinol 8 + Protoporphyrin in the cytosol. Protoporphyrinogen oxidase (anaerobic, menaquinone), encoded by k141_106_1. Rhea 30575, 30576; MetaNetX MNXR103129.